# Cardiolipin Biosynthesis CL(i-12:0/i-18:0/a-13:0/i-15:0)[rac] (SMP0523039)

Organism: Mus musculus
Category: Metabolite Pathway / Metabolic

## Summary
Cardiolipin (CL) is an important component of the inner mitochondrial membrane where it constitutes about 20% of the total lipid composition. It is essential for the optimal function of numerous enzymes that are involved in mitochondrial energy metabolism (Wikipedia). Cardiolipin biosynthesis occurs mainly in the mitochondria, but there also exists an alternative synthesis route for CDP-diacylglycerol that takes place in the endoplasmic reticulum. This second route may supplement this pathway. All membrane-localized enzymes are coloured dark green in the image. First, dihydroxyacetone phosphate (or glycerone phosphate) from glycolysis is used by the cytosolic enzyme glycerol-3-phosphate dehydrogenase [NAD(+)] to synthesize sn-glycerol 3-phosphate. Second, the mitochondrial outer membrane enzyme glycerol-3-phosphate acyltransferase esterifies an acyl-group to the sn-1 position of sn-glycerol 3-phosphate to form 1-acyl-sn-glycerol 3-phosphate (lysophosphatidic acid or LPA). Third, the enzyme 1-acyl-sn-glycerol-3-phosphate acyltransferase converts LPA into phosphatidic acid (PA or 1,2-diacyl-sn-glycerol 3-phosphate) by esterifying an acyl-group to the sn-2 position of the glycerol backbone. PA is then transferred to the inner mitochondrial membrane to continue cardiolipin synthesis. Fourth, magnesium-dependent phosphatidate cytidylyltransferase catalyzes the conversion of PA into CDP-diacylglycerol. Fifth, CDP-diacylglycerol--glycerol-3-phosphate 3-phosphatidyltransferase synthesizes phosphatidylglycerophosphate (PGP). Sixth, phosphatidylglycerophosphatase and protein-tyrosine phosphatase dephosphorylates PGP to form phosphatidylglycerol (PG). Last, cardiolipin synthase catalyzes the synthesis of cardiolipin by transferring a phosphatidyl group from a second CDP-diacylglycerol to PG. It requires a divalent metal cation cofactor.

## References
PMID 3027100, PMID 3755721, PMID 3015943, PMID 1721057, PMID 16682971, PMID 16141072